Exchange and demand reactions in Treponema pallidum subsp. endemicum
Subsystem of 53436.3 (emmamglass/PATHGENN), a genome-scale metabolic model of Treponema pallidum subsp. endemicum. It holds 50 reactions.

Boundary reactions, extracellular, both ways: L-Histidine; L-Tyrosine; L-Tryptophan; L-Threonine; Ca2+; L-Methionine; L-Leucine; L-Valine; HYXN; PAN; Pyridoxol; Nicotinamide; Mg; Cl-; L-Alanine; K+; Co2+; Cytosine; Fe2+; Na+; L-Serine; L-Cysteine; BIOT; L-Arginine; L-Isoleucine; heterodisulfide; Mn2+; Phosphate; L-Lysine; Riboflavin; methanophenazine (reduced); Folate; L-Asparagine; L-Aspartate; L-Glutamine; L-Glutamate; Glycine; L-Phenylalanine; L-Proline; D-Glucose.

Boundary reactions, cytosol, leaves the system: Biomass.

Boundary reactions, cytosol, both ways: CoM-S-S-CoB; N2; methanophenazine (oxidized); 3-Sulfopyruvate; Oxaloacetate; 2-Oxoglutarate; Sulfate; 1,2-dioctadecanoyl-sn-glycerol 3-phosphate; L-Serine.